AGORA2 Enterococcus faecium UC7251: Valine, leucine, and isoleucine metabolism
Organism: Enterococcus faecium UC7251
10 reactions and 7 genes.

reaction | equation | compartment | EC | gene rule | PMID
ACLS: acetolactate synthase | H+ + 2 Pyruvate → (S)-2-Acetolactate + CO2 | cytosol | 2.2.1.6 | WP_002293952.1 | -
ACLS_a: pyruvatethiamin diphosphate acetaldehydetransferase | H+ + Pyruvate + Thiamine diphosphate → CO2 + Hydroxy ethyl Thiamin diphosphate | cytosol | 2.2.1.6 | L234_RS05865 or (L234_RS04370 and L234_RS04365) or WP_002293952.1 | -
ILETA: Isoleucine Transaminase | 2-Oxoglutarate + L-isoleucine ⇌ 3-methyl-2-oxopentanoate + L-glutamate | cytosol | 2.6.1.42 | 1328870.3.1357_18.peg | -
OIVD3: 2-oxoisovalerate dehydrogenase (acylating; 3-methyl-2-oxopentanoate) | 3-methyl-2-oxopentanoate + CoA + NAD+ → 2-methylbutanoyl-CoA(4-) + CO2 + NADH | cytosol | 1.2.1.25 | - | -
LEUTA: Leucine Transaminase | 2-Oxoglutarate + L-leucine ⇌ 4-methyl-2-oxopentanoate + L-glutamate | cytosol | 2.6.1.42, 2.6.1.6, 2.6.1.67 | 1328870.3.1357_18.peg | -
OIVD1r: 2-oxoisovalerate dehydrogenase (acylating; 4-methyl-2-oxopentaoate) | 4-methyl-2-oxopentanoate + CoA + NAD+ ⇌ CO2 + Isovaleryl-CoA + NADH | cytosol | 1.2.1.25 | - | -
VALTA: Valine Transaminase | 2-Oxoglutarate + L-valine ⇌ 3-methyl-2-oxobutanoate + L-glutamate | cytosol | 2.6.1.42, 2.6.1.6 | 1328870.3.1357_18.peg | -
LPAMS: Lipoamide synthase | S-Acetyldihydrolipoamide + Thiamine diphosphate → Hydroxy ethyl Thiamin diphosphate + lipoamide | cytosol | 1.2.4.1 | L234_RS04370 and L234_RS04365 | -
MMCOAHL: (2R,3S)-2-methylmalyl-CoA hydro-lyase (2-methylfumaryl-CoA-forming) | L-erythro-3-Methylmalyl-CoA ⇌ H2O + H+ + Mesaconyl-CoA | cytosol | - | WP_002291977.1 | -
VALCL: L-Valine carboxy-lyase | H+ + L-valine ⇌ CO2 + Isobutylamine | cytosol | - | E6A31_RS02680 | -